Model Exported from COBRA Toolbox (rangel10/tesis-repo): Nucleotide Salvage Pathway
Organism: Saccharomyces cerevisiae S288C
82 reactions and 30 genes.

reaction | equation | compartment | EC | gene rule | PMID
Adenylate kinase | AMP + ATP <-> 2 ADP | cytoplasm | 2.7.4.3 | ADK1 | -
Adenylate kinase  mitochondrial | AMP + ATP <-> 2 ADP | mitochondrion | 2.7.4.3 | ADK2 | -
Adentylate kinase (GTP) | AMP + GTP <-> ADP + GDP | cytoplasm | 2.7.4.10, 2.7.4.4 | ADK1 | -
Adentylate kinase  GTP | AMP + GTP <-> ADP + GDP | mitochondrion | 2.7.4.10, 2.7.4.4 | ADK2 | -
Adentylate kinase  ITP   mitochondrial | AMP + ITP <-> ADP + IDP | mitochondrion | - | ADK2 | -
AMP nucleosidase | AMP + H2O -> Adenine + Alpha-D-Ribose 5-phosphate | cytoplasm | 3.2.2.4 | AMD1 or YBR284W or YJL070C | -
Adenine deaminase | Adenine + H2O + H+ -> Hypoxanthine + Ammonium | cytoplasm | 3.5.4.2 | AAH1 | -
Hypoxanthine phosphoribosyltransferase (Hypoxanthine) | Hypoxanthine + 5-Phospho-alpha-D-ribose 1-diphosphate -> IMP + Diphosphate | cytoplasm | 2.4.2.8 | HPT1 | -
5'-nucleotidase (IMP) | H2O + IMP -> Inosine + Phosphate | cytoplasm | 3.1.3.5, 3.1.3.99 | ISN1 | -
Insosine kinase | ATP + Inosine -> ADP + H+ + IMP | cytoplasm | 2.7.1.73 | - | -
Purine-nucleoside phosphorylase (Inosine) | Inosine + Phosphate <-> Hypoxanthine + Alpha-D-Ribose 1-phosphate | cytoplasm | 2.4.2.1, 2.4.2.15 | PNP1 | -
Purine-nucleoside phosphorylase (Deoxyinosine) | Deoxyinosine + Phosphate <-> 2-Deoxy-D-ribose 1-phosphate + Hypoxanthine | cytoplasm | 2.4.2.1, 2.4.2.4 | PNP1 | -
Purine-nucleoside phosphorylase (Deoxyadenosine) | Deoxyadenosine + Phosphate <-> 2-Deoxy-D-ribose 1-phosphate + Adenine | cytoplasm | 2.4.2.1 | PNP1 | -
Purine-nucleoside phosphorylase (Deoxyguanosine) | Deoxyguanosine + Phosphate <-> 2-Deoxy-D-ribose 1-phosphate + Guanine | cytoplasm | 2.4.2.1, 2.4.2.4 | PNP1 | -
Guanine deaminase | Guanine + H2O + H+ -> Ammonium + Xanthine | cytoplasm | 3.5.4.3 | GUD1 | -
Xanthine phosphoribosyltransferase | 5-Phospho-alpha-D-ribose 1-diphosphate + Xanthine -> Diphosphate + Xanthosine 5'-phosphate | cytoplasm | 2.4.2.22, 2.4.2.8 | XPT1 | -
5'-nucleotidase (XMP) | H2O + Xanthosine 5'-phosphate -> Phosphate + Xanthosine | cytoplasm | 3.1.3.5 | - | -
Purine-nucleoside phosphorylase (Xanthosine) | Phosphate + Xanthosine <-> Alpha-D-Ribose 1-phosphate + Xanthine | cytoplasm | 2.4.2.-, 2.4.2.1 | PNP1 | -
Purine-nucleoside phosphorylase (Adenosine) | Adenosine + Phosphate <-> Adenine + Alpha-D-Ribose 1-phosphate | cytoplasm | 2.4.2.1 | PNP1 | -
Adenine phosphoribosyltransferase | Adenine + 5-Phospho-alpha-D-ribose 1-diphosphate -> AMP + Diphosphate | cytoplasm | 2.4.2.7, 2.4.2.8 | APT1 or APT2 | -
Purine-nucleoside phosphorylase (Guanosine) | Guanosine + Phosphate <-> Guanine + Alpha-D-Ribose 1-phosphate | cytoplasm | 2.4.2.1, 2.4.2.15 | PNP1 | -
Guanine phosphoribosyltransferase | Guanine + 5-Phospho-alpha-D-ribose 1-diphosphate -> GMP + Diphosphate | cytoplasm | 2.4.2.22, 2.4.2.7, 2.4.2.8 | HPT1 | -
5'-nucleotidase (GMP) | GMP + H2O -> Guanosine + Phosphate | cytoplasm | 3.1.3.5 | - | -
Ribosylpyrimidine nucleosidase | Guanosine + H2O -> Guanine + D-Ribose | cytoplasm | 3.2.2.1, 3.2.2.8 | URH1 | -
Guanosine kinase | ATP + Guanosine -> ADP + GMP + H+ | cytoplasm | 2.7.1.73 | - | -
Pyrimidine-nucleoside phosphorylase (uracil) | Phosphate + Uridine <-> Alpha-D-Ribose 1-phosphate + Uracil | cytoplasm | 2.4.2.2, 2.4.2.3 | - | -
ATP diphosphohydrolase | ATP + 2 H2O -> AMP + 2 H+ + 2 Phosphate | cytoplasm | 3.6.1.5 | YND1 | -
CMP nucleosidase | CMP + H2O -> Cytosine + Alpha-D-Ribose 5-phosphate | cytoplasm | 3.2.2.10 | - | -
Cytidylate kinase (CMP) | CMP + ATP <-> ADP + CDP | cytoplasm | 2.7.4.14, 2.7.4.25 | - | -
Nucleoside-diphosphate kinase (ATP:CDP) | CDP + ATP <-> ADP + CTP | cytoplasm | 2.7.4.6 | YNK1 | -
Ribonucleoside triphosphate reductase  CTP | CTP + Reduced thioredoxin -> DCTP + H2O + Oxidized thioredoxin | cytoplasm | 1.17.4.2 | TRX2 or TRX1 | -
DCTP deaminase | DCTP + H2O + H+ -> DUTP + Ammonium | cytoplasm | 3.5.4.13 | DCD1 | -
Nucleoside-diphosphate kinase (ATP:dUDP) | ATP + DUDP <-> ADP + DUTP | cytoplasm | 2.7.4.6 | YNK1 | -
Nucleoside-diphosphate kinase (ATP:dCDP) | DCDP + ATP <-> ADP + DCTP | cytoplasm | 2.7.4.6 | YNK1 | -
Ribonucleoside-diphosphate reductase (CDP) | CDP + Reduced thioredoxin -> DCDP + H2O + Oxidized thioredoxin | cytoplasm | 1.17.4.1 | (RNR1 and RNR2 and TRX1) or (RNR1 and RNR2 and TRX2) | -
Cytidylate kinase (dCMP) | DCMP + ATP <-> ADP + DCDP | cytoplasm | 2.7.4.13, 2.7.4.14, 2.7.4.25 | - | -
Deoxyadenylate kinase | ATP + DAMP <-> ADP + DADP | cytoplasm | 2.7.4.11, 2.7.4.13, 2.7.4.3 | - | -
Nucleoside-diphosphate kinase (ATP:dADP) | ATP + DADP <-> ADP + DATP | cytoplasm | 2.7.4.6 | YNK1 | -
DTMP kinase | ATP + DTMP <-> ADP + DTDP | cytoplasm | 2.7.4.12, 2.7.4.13, 2.7.4.9 | CDC8 | -
Nucleoside-diphosphate kinase (ATP:dTDP) | ATP + DTDP <-> ADP + DTTP | cytoplasm | 2.7.4.6 | YNK1 | -
GTP diphosphohydrolase | GTP + 2 H2O -> GMP + 2 H+ + 2 Phosphate | cytoplasm | 3.6.1.5 | YND1 | -
Nucleoside diphosphatase  ADP | ADP + H2O -> AMP + H+ + Phosphate | cytoplasm | 3.1.3, 3.1.3.2, 3.6.1.15 | YND1 | -
Nucleoside diphosphatase  GDP | GDP + H2O -> GMP + H+ + Phosphate | cytoplasm | 3.6.1.42, 3.6.1.5, 3.6.1.6 | YND1 | -
Nucleoside diphosphatase  GDP   Golgi | GDP + H2O -> GMP + H+ + Phosphate | Golgi apparatus | 3.6.1.42, 3.6.1.5, 3.6.1.6 | GDA1 | -
Nucleoside diphosphatase  UDP | H2O + UDP -> H+ + Phosphate + UMP | cytoplasm | 3.1.3.2, 3.6.1.5, 3.6.1.6 | YND1 | -
5'-nucleotidase (UMP) | H2O + UMP -> Phosphate + Uridine | cytoplasm | 3.1.3.5 | SDT1 | -
UMP kinase | ATP + UMP <-> ADP + UDP | cytoplasm | 2.7.4.14, 2.7.4.22, 2.7.4.4 | URA6 | -
Nucleoside-diphosphate kinase (ATP:GDP) | ATP + GDP <-> ADP + GTP | cytoplasm | 2.7.4.6 | YNK1 | -
Nucleoside-diphosphate kinase (ATP:UDP) | ATP + UDP <-> ADP + UTP | cytoplasm | 2.7.4.6 | YNK1 | -
Ribonucleoside triphosphate reductase  UTP | Reduced thioredoxin + UTP -> DUTP + H2O + Oxidized thioredoxin | cytoplasm | 1.17.4.2 | TRX1 or TRX2 | -
UTP diphosphohydrolase | 2 H2O + UTP -> 2 H+ + 2 Phosphate + UMP | cytoplasm | 3.6.1.5 | YND1 | -
5'-nucleotidase (dUMP) | DUMP + H2O -> Deoxyuridine + Phosphate | cytoplasm | 3.1.3.5, 3.1.3.89 | - | -
5'-nucleotidase (dCMP) | DCMP + H2O -> Deoxycytidine + Phosphate | cytoplasm | 3.1.3.5, 3.1.3.89 | - | -
Deoxycytidine deaminase | Deoxycytidine + H2O + H+ -> Deoxyuridine + Ammonium | cytoplasm | 3.5.4.5 | CDD1 | -
5'-nucleotidase (CMP) | CMP + H2O -> Cytidine + Phosphate | cytoplasm | 3.1.3.5, 3.1.3.91 | SDT1 | -
Cytidine kinase (GTP) | Cytidine + GTP -> CMP + GDP + H+ | cytoplasm | 2.7.1.213, 2.7.1.48 | URK1 | -
5'-nucleotidase (dTMP) | DTMP + H2O -> Phosphate + Thymidine | cytoplasm | 3.1.3.35, 3.1.3.5, 3.1.3.89 | - | -
5'-nucleotidase (dAMP) | DAMP + H2O -> Deoxyadenosine + Phosphate | cytoplasm | 3.1.3.5, 3.1.3.89 | - | -
Deoxyadenosine deaminase | Deoxyadenosine + H2O + H+ -> Deoxyinosine + Ammonium | cytoplasm | 3.5.4.4 | AAH1 | -
5'-nucleotidase (AMP) | AMP + H2O -> Adenosine + Phosphate | cytoplasm | 3.1.3.5 | - | -
Adenosine deaminase | Adenosine + H2O + H+ -> Inosine + Ammonium | cytoplasm | 3.5.4.4 | AAH1 | -
Adenosine kinase | Adenosine + ATP -> ADP + AMP + H+ | cytoplasm | 2.7.1.20, 2.7.1.74 | ADO1 | -
Adenosine hydrolase | Adenosine + H2O -> Adenine + D-Ribose | cytoplasm | 3.2.2.1, 3.2.2.7, 3.2.2.8 | URH1 | -
Nucleoside-triphosphatase (GTP) | GTP + H2O -> GDP + H+ + Phosphate | cytoplasm | 3.6.1.15, 3.6.1.5, 3.6.5.1 | - | -
Ribonucleoside-diphosphate reductase (ADP) | ADP + Reduced thioredoxin -> DADP + H2O + Oxidized thioredoxin | cytoplasm | 1.17.4.1 | (RNR3 and RNR2 and TRX1) or (RNR3 and RNR2 and TRX2) or (RNR1 and RNR2 and TRX1) or (RNR1 and RNR2 and TRX2) | -
Ribonucleoside diphosphate reductase  nuclear | ADP + Reduced thioredoxin -> DADP + H2O + Oxidized thioredoxin | nucleus | 1.17.4.1 | (RNR4 and RNR3 and TRX1) or (RNR4 and RNR3 and TRX2) or (RNR1 and RNR4 and TRX1) or (RNR1 and RNR4 and TRX2) | -
Ribonucleoside-diphosphate reductase (GDP) | GDP + Reduced thioredoxin -> DGDP + H2O + Oxidized thioredoxin | cytoplasm | 1.17.4.1 | (RNR1 and RNR2 and TRX1) or (RNR1 and RNR2 and TRX2) | -
Nucleoside diphosphatase  dGDP | DGDP + H2O -> DGMP + H+ + Phosphate | cytoplasm | 3.1.3.5, 3.6.1.6 | - | -
5'-nucleotidase (dGMP) | DGMP + H2O -> Deoxyguanosine + Phosphate | cytoplasm | 3.1.3.5, 3.1.3.89 | - | -
Nucleoside-diphosphate kinase (ATP:dGDP) | DGDP + ATP <-> ADP + DGTP | cytoplasm | 2.7.4.6 | YNK1 | -
Nucleoside triphosphatase  dGTP | DGTP + H2O -> DGDP + H+ + Phosphate | cytoplasm | 3.6.1, 3.6.1.15 | - | -
Ribonucleoside diphosphate reductase  GDP   nuclear | GDP + Reduced thioredoxin -> DGDP + H2O + Oxidized thioredoxin | nucleus | 1.17.4.1 | (RNR1 and RNR4 and TRX1) or (RNR1 and RNR4 and TRX2) | -
Ribonucleoside diphosphate reductase  CDP   nuclear | CDP + Reduced thioredoxin -> DCDP + H2O + Oxidized thioredoxin | nucleus | 1.17.4.1 | (RNR1 and RNR4 and TRX1) or (RNR1 and RNR4 and TRX2) | -
Ribonucleoside-diphosphate reductase (UDP) | Reduced thioredoxin + UDP -> DUDP + H2O + Oxidized thioredoxin | cytoplasm | 1.17.4.1 | (RNR1 and RNR2 and TRX1) or (RNR1 and RNR2 and TRX2) | -
Uridylate kinase (dUMP) | ATP + DUMP <-> ADP + DUDP | cytoplasm | 2.7.4.13, 2.7.4.4, 2.7.4.9 | URA6 | -
Ribonucleoside diphosphate reductase  UDP   nuclear | Reduced thioredoxin + UDP -> DUDP + H2O + Oxidized thioredoxin | nucleus | 1.17.4.1 | (RNR1 and RNR4 and TRX1) or (RNR1 and RNR4 and TRX2) | -
Uridylate kinase  dUMP   nuclear | ATP + DUMP <-> ADP + DUDP | nucleus | 2.7.4.13, 2.7.4.4, 2.7.4.9 | URA6 | -
Ribonucleoside triphosphate reductase  ATP | ATP + Reduced thioredoxin -> DATP + H2O + Oxidized thioredoxin | cytoplasm | 1.17.4.2 | TRX1 or TRX2 | -
Ribonucleoside triphosphate reductase  GTP | GTP + Reduced thioredoxin -> DGTP + H2O + Oxidized thioredoxin | cytoplasm | 1.17.4.2 | TRX1 or TRX2 | -
UMP kinase  nuclear | ATP + UMP <-> ADP + UDP | nucleus | 2.7.4.14, 2.7.4.22, 2.7.4.4 | URA6 | -
Adentylate kinase (ITP) | AMP + ITP <-> ADP + IDP | cytoplasm | - | ADK1 | -
Nucleoside diphosphate kinase  ATPIDP | ATP + IDP <-> ADP + ITP | cytoplasm | 2.7.4.6 | YNK1 | -

Genes: AAH1, ADK1, ADK2, ADO1, URH1, APT1, APT2, AMD1, YBR284W, YJL070C, YND1, DCD1, CDD1, URK1, CDC8, GUD1, HPT1, GDA1, YNK1, ISN1, SDT1, RNR3, RNR2, TRX1, TRX2, RNR1, RNR4, XPT1, URA6, PNP1